# Carbon metabolism - Miniphocaeibacter halophilus
KEGG pathway mhap01200
Organism: Miniphocaeibacter halophilus (Prokaryotes > Bacteria > other Bacillota > Miniphocaeibacter)
Projected from a reference pathway through KEGG orthologs, so not all of it need apply to this organism.
Class: Pathway map

Carbon metabolism is the most basic aspect of life. This map presents an overall view of central carbon metabolism, where the number of carbons is shown for each compound denoted by a circle, excluding a cofactor (CoA, CoM, THF, or THMPT) that is replaced by an asterisk. The map contains carbon utilization pathways of glycolysis (map00010), pentose phosphate pathway (map00030), and citrate cycle (map00020), and six known carbon fixation pathways (map00710 and map00720) as well as some pathways of methane metabolism (map00680). The six carbon fixation pathways are: (1) reductive pentose phosphate cycle (Calvin cycle) in plants and cyanobacteria that perform oxygenic photosynthesis, (2) reductive citrate cycle in photosynthetic green sulfur bacteria and some chemolithoautotrophs, (3) 3-hydroxypropionate bi-cycle in photosynthetic green nonsulfur bacteria, two variants of 4-hydroxybutyrate pathways in Crenarchaeota called (4) hydroxypropionate-hydroxybutyrate cycle and (5) dicarboxylate-hydroxybutyrate cycle, and (6) reductive acetyl-CoA pathway in methanogenic bacteria.

Glycolysis (Embden-Meyerhof pathway), glucose => pyruvate (module M00001, complete in this genome)
Step 1: alpha-D-Glucose => alpha-D-Glucose 6-phosphate. ATP + alpha-D-Glucose <=> ADP + alpha-D-Glucose 6-phosphate (R01786, EC 2.7.1.2). Catalysed by glucokinase: JFY71_09340.
Step 2: alpha-D-Glucose 6-phosphate <=> D-Fructose 6-phosphate (R13199, EC 5.3.1.9). Catalysed by glucose-6-phosphate isomerase: JFY71_01215.
Step 3: D-Fructose 6-phosphate => D-Fructose 1,6-bisphosphate. ATP + D-Fructose 6-phosphate <=> ADP + D-Fructose 1,6-bisphosphate (R00756, EC 2.7.1.11). Catalysed by 6-phosphofructokinase 1: pfkA (JFY71_11890).
Step 4: D-Fructose 1,6-bisphosphate <=> Glycerone phosphate + D-Glyceraldehyde 3-phosphate (R01068, EC 4.1.2.13). Catalysed by fructose-bisphosphate aldolase, class II: fba (JFY71_01115).
Step 5: Glycerone phosphate <=> D-Glyceraldehyde 3-phosphate. D-Glyceraldehyde 3-phosphate <=> Glycerone phosphate (R01015, EC 5.3.1.1). Catalysed by triosephosphate isomerase (TIM): JFY71_10230.
Step 6: D-Glyceraldehyde 3-phosphate <=> 3-Phospho-D-glyceroyl phosphate. D-Glyceraldehyde 3-phosphate + Orthophosphate + NAD+ <=> 3-Phospho-D-glyceroyl phosphate + NADH + H+ (R01061, EC 1.2.1.12). Catalysed by glyceraldehyde 3-phosphate dehydrogenase (phosphorylating): gap (JFY71_01540), gap (JFY71_10240).
Step 7: 3-Phospho-D-glyceroyl phosphate <=> 3-Phospho-D-glycerate. ATP + 3-Phospho-D-glycerate <=> ADP + 3-Phospho-D-glyceroyl phosphate (R01512, EC 2.7.2.3). Catalysed by phosphoglycerate kinase: JFY71_10235.
Step 8: 3-Phospho-D-glycerate <=> 2-Phospho-D-glycerate. 2-Phospho-D-glycerate <=> 3-Phospho-D-glycerate (R01518, EC 5.4.2.11). Catalysed by 2,3-bisphosphoglycerate-dependent phosphoglycerate mutase: gpmA (JFY71_08940).
Step 9: 2-Phospho-D-glycerate <=> Phosphoenolpyruvate. 2-Phospho-D-glycerate <=> Phosphoenolpyruvate + H2O (R00658, EC 4.2.1.11). Catalysed by enolase 1/2/3: eno (JFY71_10220).
Step 10: Phosphoenolpyruvate => Pyruvate. ATP + Pyruvate <=> ADP + Phosphoenolpyruvate (R00200, EC 2.7.1.40). Catalysed by pyruvate kinase: pyk (JFY71_11885).

Pentose phosphate pathway, non-oxidative phase, fructose-6P => ribose-5P (module M00007, complete in this genome)
Step 1: D-Fructose 6-phosphate + D-Glyceraldehyde 3-phosphate <=> D-Erythrose 4-phosphate + D-Xylulose 5-phosphate (R01067, EC 2.2.1.1). Catalysed by transketolase: tkt (JFY71_11215).
Step 2: D-Erythrose 4-phosphate + D-Fructose 6-phosphate <=> Sedoheptulose 7-phosphate + D-Glyceraldehyde 3-phosphate. Sedoheptulose 7-phosphate + D-Glyceraldehyde 3-phosphate <=> D-Erythrose 4-phosphate + D-Fructose 6-phosphate (R08575, EC 2.2.1.2). Catalysed by transaldolase: fsa (JFY71_11690).
Step 3: Sedoheptulose 7-phosphate + D-Glyceraldehyde 3-phosphate <=> D-Ribose 5-phosphate + D-Xylulose 5-phosphate (R01641, EC 2.2.1.1). Catalysed by transketolase: tkt.
Step 4: D-Xylulose 5-phosphate <=> D-Ribulose 5-phosphate. D-Ribulose 5-phosphate <=> D-Xylulose 5-phosphate (R01529, EC 5.1.3.1). Catalysed by ribulose-phosphate 3-epimerase: rpe (JFY71_10785).
Step 5: D-Ribulose 5-phosphate <=> D-Ribose 5-phosphate. D-Ribose 5-phosphate <=> D-Ribulose 5-phosphate (R01056, EC 5.3.1.6). Catalysed by ribose 5-phosphate isomerase B: rpiB (JFY71_11880).

Glycine cleavage system (module M00621, complete in this genome)
Step 1: Glycine + Lipoylprotein <=> [Protein]-S8-aminomethyldihydrolipoyllysine + CO2 (R03425, EC 1.4.4.2). Catalysed by glycine cleavage system P protein (glycine dehydrogenase) subunit 1: gcvPA (JFY71_11535); glycine cleavage system P protein (glycine dehydrogenase) subunit 2: gcvPB (JFY71_11530).
Step 2: [Protein]-S8-aminomethyldihydrolipoyllysine + Tetrahydrofolate <=> Dihydrolipoylprotein + 5,10-Methylenetetrahydrofolate + Ammonia (R04125, EC 2.1.2.10). Catalysed by glycine cleavage system T protein (aminomethyltransferase): gcvT (JFY71_11545).
Step 3: Dihydrolipoylprotein => Lipoylprotein. Dihydrolipoylprotein + NAD+ <=> Lipoylprotein + NADH + H+ (R03815, EC 1.8.1.4). Catalysed by dihydrolipoyl dehydrogenase: lpdA (JFY71_11525).
Step 4: From the substrate of step 2: Glycine + Tetrahydrofolate => Ammonia + 5,10-Methylenetetrahydrofolate. Glycine + Tetrahydrofolate + NAD+ <=> 5,10-Methylenetetrahydrofolate + Ammonia + CO2 + NADH + H+ (R01221, EC 1.4.1.27). Catalysed by glycine cleavage system P protein (glycine dehydrogenase) subunit 1: gcvPA; glycine cleavage system P protein (glycine dehydrogenase) subunit 2: gcvPB; dihydrolipoyl dehydrogenase: lpdA; glycine cleavage system T protein (aminomethyltransferase): gcvT; glycine cleavage system H protein: gcvH (JFY71_11540).

Citrate cycle, first carbon oxidation, oxaloacetate => 2-oxoglutarate (module M00010, complete in this genome)
Step 1: Oxaloacetate + Acetyl-CoA <=> Citrate. Citrate + CoA <=> Acetyl-CoA + H2O + Oxaloacetate (R00351, EC 2.3.3.1). Catalysed by citrate synthase: JFY71_08590.
Step 2: Citrate => Isocitrate. Citrate <=> cis-Aconitate + H2O (R01325, EC 4.2.1.3). Catalysed by aconitate hydratase: JFY71_08600. Then: Isocitrate <=> cis-Aconitate + H2O (R01900, EC 4.2.1.3). Catalysed by aconitate hydratase: JFY71_08600. Alternatively: Citrate <=> Isocitrate (R01324, EC 4.2.1.3). Catalysed by aconitate hydratase: JFY71_08600.
Step 3: Isocitrate <=> 2-Oxoglutarate. Isocitrate + NAD+ <=> 2-Oxoglutarate + CO2 + NADH + H+ (R00709, EC 1.1.1.41). Catalysed by isocitrate dehydrogenase (NAD+): JFY71_08595.

Pyruvate oxidation, pyruvate => acetyl-CoA (module M00307, complete in this genome)
Step 1: Pyruvate + Thiamin diphosphate => 2-(alpha-Hydroxyethyl)thiamine diphosphate. Reaction R00014. No gene is listed for this step.
Step 2: 2-(alpha-Hydroxyethyl)thiamine diphosphate + Enzyme N6-(lipoyl)lysine => [Dihydrolipoyllysine-residue acetyltransferase] S-acetyldihydrolipoyllysine + Thiamin diphosphate. Reaction R03270. No gene is listed for this step.
Step 3: [Dihydrolipoyllysine-residue acetyltransferase] S-acetyldihydrolipoyllysine => Acetyl-CoA + Enzyme N6-(dihydrolipoyl)lysine. Reaction R02569. No gene is listed for this step.
Alternative to steps 1-3: Pyruvate => Acetyl-CoA. Pyruvate + CoA + NAD+ <=> Acetyl-CoA + CO2 + NADH + H+ (R00209, EC 1.2.1.104). Catalysed by dihydrolipoyl dehydrogenase: lpdA. Alternatively: 2 Reduced ferredoxin + Acetyl-CoA + CO2 + 2 H+ <=> 2 Oxidized ferredoxin + Pyruvate + CoA (R01196, EC 1.2.7.1). Catalysed by pyruvate-ferredoxin/flavodoxin oxidoreductase: nifJ (JFY71_08795). Alternatively: Pyruvate + CoA + Oxidized flavodoxin <=> Acetyl-CoA + CO2 + Reduced flavodoxin (R10866, EC 1.2.8.1). Catalysed by pyruvate-ferredoxin/flavodoxin oxidoreductase: nifJ.
Step 4: Enzyme N6-(dihydrolipoyl)lysine => Enzyme N6-(lipoyl)lysine. Enzyme N6-(dihydrolipoyl)lysine + NAD+ <=> Enzyme N6-(lipoyl)lysine + NADH + H+ (R07618, EC 1.8.1.4). Catalysed by dihydrolipoyl dehydrogenase: lpdA.

Cysteine biosynthesis, serine => cysteine (module M00021, complete in this genome)
Step 1: L-Serine => O-Acetyl-L-serine. L-Serine + Acetyl-CoA <=> O-Acetyl-L-serine + CoA (R00586, EC 2.3.1.30). Catalysed by serine O-acetyltransferase: cysE (JFY71_05010).
Step 2: O-Acetyl-L-serine + Hydrogen sulfide => L-Cysteine. O-Acetyl-L-serine + Hydrogen sulfide <=> L-Cysteine + Acetate (R00897, EC 2.5.1.47). Catalysed by cysteine synthase: cysK (JFY71_07080).

Phosphate acetyltransferase-acetate kinase pathway, acetyl-CoA => acetate (module M00579, complete in this genome)
Step 1: Acetyl-CoA <=> Acetyl phosphate. Acetyl-CoA + Orthophosphate <=> CoA + Acetyl phosphate (R00230, EC 2.3.1.8). Catalysed by phosphate acetyltransferase: pta (JFY71_04325).
Step 2: Acetyl phosphate <=> Acetate. ATP + Acetate <=> ADP + Acetyl phosphate (R00315, EC 2.7.2.1). Catalysed by acetate kinase: JFY71_09600.

Reductive pentose phosphate cycle (Calvin cycle) (module M00165, partly present)
Step 1: CO2 + D-Ribulose 1,5-bisphosphate => 3-Phospho-D-glycerate. Reaction R00024. No gene is listed for this step.
Step 2: 3-Phospho-D-glycerate <=> 3-Phospho-D-glyceroyl phosphate. Reaction R01512 (JFY71_10235), as in step 7 of module M00001.
Step 3: 3-Phospho-D-glyceroyl phosphate <=> D-Glyceraldehyde 3-phosphate. Reaction R01061 (gap), as in step 6 of module M00001.
Step 4: D-Glyceraldehyde 3-phosphate <=> Glycerone phosphate. Reaction R01015 (JFY71_10230), as in step 5 of module M00001.
Step 5: D-Glyceraldehyde 3-phosphate + Glycerone phosphate <=> D-Fructose 1,6-bisphosphate. Reaction R01068 (fba), as in step 4 of module M00001.
Step 6: D-Fructose 1,6-bisphosphate => D-Fructose 6-phosphate. D-Fructose 1,6-bisphosphate + H2O <=> D-Fructose 6-phosphate + Orthophosphate (R00762, EC 3.1.3.11). Catalysed by fructose-1,6-bisphosphatase II: glpX (JFY71_11685).
Step 7: D-Fructose 6-phosphate + D-Glyceraldehyde 3-phosphate <=> D-Erythrose 4-phosphate + D-Xylulose 5-phosphate. Reaction R01067 (tkt), as in step 1 of module M00007.
Step 8: D-Erythrose 4-phosphate + Glycerone phosphate => Sedoheptulose 1,7-bisphosphate. Sedoheptulose 1,7-bisphosphate <=> Glycerone phosphate + D-Erythrose 4-phosphate (R01829, EC 4.1.2.13). Catalysed by fructose-bisphosphate aldolase, class II: fba.
Step 9: From the product of step 7: D-Erythrose 4-phosphate + D-Fructose 6-phosphate <=> Sedoheptulose 7-phosphate + D-Glyceraldehyde 3-phosphate. Reaction R08575 (fsa), as in step 2 of module M00007.
Step 10: From the product of step 8: Sedoheptulose 1,7-bisphosphate => Sedoheptulose 7-phosphate. Reaction R01845. No gene is listed for this step.
Step 11: Sedoheptulose 7-phosphate + D-Glyceraldehyde 3-phosphate <=> D-Ribose 5-phosphate + D-Xylulose 5-phosphate. Reaction R01641 (tkt), as in step 3 of module M00007.
Step 12: D-Ribose 5-phosphate <=> D-Ribulose 5-phosphate. Reaction R01056 (rpiB), as in step 5 of module M00007.
Step 13: From the product of step 11: D-Xylulose 5-phosphate <=> D-Ribulose 5-phosphate. Reaction R01529 (rpe), as in step 4 of module M00007.
Step 14: D-Ribulose 5-phosphate => D-Ribulose 1,5-bisphosphate. Reaction R01523. No gene is listed for this step.

Semi-phosphorylative Entner-Doudoroff pathway, gluconate => glycerate-3P (module M00308, partly present)
Step 1: D-Gluconic acid => 2-Dehydro-3-deoxy-D-gluconate. Reaction R01538. No gene is listed for this step.
Step 2: 2-Dehydro-3-deoxy-D-gluconate => 2-Dehydro-3-deoxy-6-phospho-D-gluconate. ATP + 2-Dehydro-3-deoxy-D-gluconate <=> ADP + 2-Dehydro-3-deoxy-6-phospho-D-gluconate (R01541, EC 2.7.1.45). Catalysed by 2-dehydro-3-deoxygluconokinase: JFY71_00750, JFY71_02190, JFY71_06425.
Step 3: 2-Dehydro-3-deoxy-6-phospho-D-gluconate <=> D-Glyceraldehyde 3-phosphate + Pyruvate (R05605, EC 4.1.2.14). Catalysed by 2-dehydro-3-deoxyphosphogluconate aldolase / (4S)-4-hydroxy-2-oxoglutarate aldolase: JFY71_00745, JFY71_01960.
Step 4: D-Glyceraldehyde 3-phosphate <=> 3-Phospho-D-glyceroyl phosphate. Reaction R01061 (gap), as in step 6 of module M00001.
Step 5: 3-Phospho-D-glyceroyl phosphate <=> 3-Phospho-D-glycerate. Reaction R01512 (JFY71_10235), as in step 7 of module M00001.

Further reactions
Acetyl-CoA => Malonyl-CoA. ATP + Acetyl-CoA + HCO3- <=> ADP + Orthophosphate + Malonyl-CoA (R00742, EC 6.4.1.2). Catalysed by acetyl-CoA carboxylase, biotin carboxylase subunit: accC (JFY71_01035); acetyl-CoA carboxylase carboxyl transferase subunit alpha: JFY71_01025; acetyl-CoA carboxylase carboxyl transferase subunit beta: JFY71_01030; acetyl-CoA carboxylase biotin carboxyl carrier protein: accB (JFY71_01040).
Fumarate <=> (S)-Malate. (S)-Malate <=> Fumarate + H2O (R01082, EC 4.2.1.2). Catalysed by fumarate hydratase, class II: fumC (JFY71_03850).
Pyruvate => Phosphoenolpyruvate. ATP + Pyruvate + Orthophosphate <=> AMP + Phosphoenolpyruvate + Diphosphate (R00206, EC 2.7.9.1). Catalysed by pyruvate, orthophosphate dikinase: JFY71_09800.
Pyruvate => Oxaloacetate. ATP + Pyruvate + HCO3- <=> ADP + Orthophosphate + Oxaloacetate (R00344, EC 6.4.1.1). Catalysed by pyruvate carboxylase: JFY71_03830.
Hydrogen peroxide => Oxygen. 2 Hydrogen peroxide <=> Oxygen + 2 H2O (R00009, EC 1.11.1.6). Catalysed by catalase: JFY71_01850.
Glycine => L-Serine. 5,10-Methylenetetrahydrofolate + Glycine + H2O <=> Tetrahydrofolate + L-Serine (R00945, EC 2.1.2.1). Catalysed by glycine hydroxymethyltransferase: JFY71_09585.
Hydroxypyruvate => D-Glycerate. D-Glycerate + NAD+ <=> Hydroxypyruvate + NADH + H+ (R01388, EC 1.1.1.29). Catalysed by glycerate dehydrogenase: JFY71_03455.
(S)-Malate <=> Pyruvate. (S)-Malate + NAD+ <=> Pyruvate + CO2 + NADH + H+ (R00214, EC 1.1.1.38). Catalysed by malate dehydrogenase (oxaloacetate-decarboxylating): JFY71_00755.
Formate + Tetrahydrofolate => 10-Formyltetrahydrofolate. Tetrahydrofolate + Formate + ATP <=> ADP + Orthophosphate + 10-Formyltetrahydrofolate (R00943, EC 6.3.4.3). Catalysed by formate--tetrahydrofolate ligase: JFY71_07525.
10-Formyltetrahydrofolate => 5,10-Methenyltetrahydrofolate. 5,10-Methenyltetrahydrofolate + H2O <=> 10-Formyltetrahydrofolate + H+ (R01655, EC 3.5.4.9). Catalysed by methylenetetrahydrofolate dehydrogenase (NADP+) / methenyltetrahydrofolate cyclohydrolase: JFY71_10690; methenyltetrahydrofolate cyclohydrolase: JFY71_04340.
5,10-Methenyltetrahydrofolate => 5,10-Methylenetetrahydrofolate. 5,10-Methylenetetrahydrofolate + NADP+ <=> 5,10-Methenyltetrahydrofolate + NADPH (R01220, EC 1.5.1.5). Catalysed by methylenetetrahydrofolate dehydrogenase (NADP+) / methenyltetrahydrofolate cyclohydrolase: JFY71_10690.
5,10-Methylenetetrahydrofolate => 5-Methyltetrahydrofolate. 5-Methyltetrahydrofolate + NAD+ <=> 5,10-Methylenetetrahydrofolate + NADH + H+ (R07168, EC 1.5.1.54). Catalysed by methylenetetrahydrofolate reductase (NADH): metF (JFY71_08040).
3-Phospho-D-glycerate => 3-Phosphonooxypyruvate. 3-Phospho-D-glycerate + NAD+ <=> 3-Phosphonooxypyruvate + NADH + H+ (R01513, EC 1.1.1.95). Catalysed by D-3-phosphoglycerate dehydrogenase / 2-oxoglutarate reductase: JFY71_01745.
D-Ribose 5-phosphate <=> 5-Phospho-alpha-D-ribose 1-diphosphate. ATP + D-Ribose 5-phosphate <=> AMP + 5-Phospho-alpha-D-ribose 1-diphosphate (R01049, EC 2.7.6.1). Catalysed by ribose-phosphate pyrophosphokinase: JFY71_00335.
D-Glyceraldehyde => D-Glycerate. D-Glyceraldehyde + H2O + Oxidized ferredoxin <=> D-Glycerate + H+ + Reduced ferredoxin (R08571, EC 1.2.7.5). Catalysed by aldehyde:ferredoxin oxidoreductase: JFY71_05820.
2-Oxoglutarate => Succinyl-CoA. 2-Oxoglutarate + CoA + NAD+ <=> Succinyl-CoA + CO2 + NADH + H+ (R08549, EC 1.2.1.105). Catalysed by dihydrolipoyl dehydrogenase: lpdA.
alpha-D-Glucose 6-phosphate <=> beta-D-Fructose 6-phosphate (R02740, EC 5.3.1.9). Catalysed by glucose-6-phosphate isomerase: JFY71_01215.
L-Serine => Ammonia + Pyruvate. L-Serine <=> Pyruvate + Ammonia (R00220, EC 4.3.1.17, 4.3.1.19). Catalysed by L-serine dehydratase: sdaAB (JFY71_09275), sdaAA (JFY71_09280); threonine dehydratase: JFY71_02685.
Ammonia => Carbamoyl phosphate. ATP + Ammonia + HCO3- <=> ADP + Carbamoyl phosphate + H2O (R00150, EC 2.7.2.2). Catalysed by carbamate kinase: arcC (JFY71_07270).
Formamide => Formate + Ammonia. Formamide + H2O <=> Formate + Ammonia (R00524, EC 3.5.1.49). Catalysed by formamidase: JFY71_06600.

Modules complete in this genome
Cysteine biosynthesis, serine => cysteine (M00021)
Citrate cycle, first carbon oxidation, oxaloacetate => 2-oxoglutarate (M00010)
Glycolysis, core module involving three-carbon compounds (M00002)
PRPP biosynthesis, ribose-5P => PRPP (M00005)
Glycolysis (Embden-Meyerhof pathway), glucose => pyruvate (M00001)
Pentose phosphate pathway, non-oxidative phase, fructose-6P => ribose-5P (M00007)
Glycine cleavage system (M00621)
Phosphate acetyltransferase-acetate kinase pathway, acetyl-CoA => acetate (M00579)
Pyruvate oxidation, pyruvate => acetyl-CoA (M00307)
